One subsystem of Generated from BioCyc Pathway/Genome Database (SystemsBioinformatics/pub-data), a genome-scale metabolic model of Pseudomonas putida KT2440: 3 reactions and 3 genes.

reaction | equation | compartment | EC | gene rule | PMID
RXN-19316 | 2-methyladenine + beta-nicotinate D-ribonucleotide -> 2-methyladenine ribotide phosphate + nicotinate + H+ | CCO-CYTOSOL | 2.4.2.21 | PP_1679 | -
RXN-19318 | adenosylcobinamide-GDP + 2-methyladenine ribotide phosphate -> Coalpha-[alpha-(2-methyladenin-9-yl)]-Cobeta-adenosylcobamide 5'-phosphate + GMP + H+ | CCO-CYTOSOL | 2.7.8.26 | PP_1681 | -
RXN-19319 | Coalpha-[alpha-(2-methyladenin-9-yl)]-Cobeta-adenosylcobamide 5'-phosphate + H2O -> Coalpha-[alpha-(2-methyladenin-7-yl)]-Cobeta-adenosylcobamide + phosphate | CCO-CYTOSOL | 3.1.3.73 | PP_1680 | -

Subsystem: 2-methyladeninyl adenosylcobamide biosynthesis from adenosylcobinamide-GDP